Glycerolipid metabolism in Deferribacter desulfuricans SSM1
Subsystem of KBase model GCF_000010985.1, a genome-scale metabolic model of Deferribacter desulfuricans SSM1. It holds 3 reactions and 4 genes.
The model file names no subsystems; reactions are grouped by the subsystem or pathway that their identifiers have in BiGG, VMH, KEGG or MetaCyc, so a group may be only a fragment of its pathway.

reaction | equation | compartment | EC | gene rule | PMID
rxn00615_c0: ATP:glycerol 3-phosphotransferase | ATP + Glycerol ⇌ ADP + H+ + Glycerol-3-phosphate | cytosol | 2.7.1.30 | DEFDS_RS06190 | -
rxn00763_c0: Glycerol:NAD+ oxidoreductase | NAD + Glycerol ⇌ NADH + H+ + D-Glyceraldehyde | cytosol | 1.1.1.-, 1.1.1.1, 1.1.1.21 | DEFDS_RS09750 and DEFDS_RS03835 | -
rxn01286_c0: D-Glyceraldehyde:NAD+ oxidoreductase | H2O + NAD + D-Glyceraldehyde → NADH + 2 H+ + Glycerate | cytosol | 1.2.1.3 | DEFDS_RS09690 | -

Genes: DEFDS_RS06190, DEFDS_RS09750, DEFDS_RS03835, DEFDS_RS09690